SRR9275152.asm1 (Gibbons-Lab/2021_microbiome_course_data): Terpenoid backbone biosynthesis
Organism: an organism or community that the file does not name
5 reactions and 4 genes.
The model file names no subsystems; reactions are grouped by the subsystem or pathway that their identifiers have in BiGG, VMH, KEGG or MetaCyc, so a group may be only a fragment of its pathway.

- Geranylgeranyl diphosphate + Isopentenyl diphosphate → All trans Pentaprenyl diphosphate + Diphosphate in the cytosol. Geranylgeranyltranstransferase (EC 2.5.1.81), encoded by k141_82_23 or k141_99_55.
- Isopentenyl diphosphate + All trans Pentaprenyl diphosphate → All trans Hexaprenyl diphosphate + Diphosphate in the cytosol. Trans pentaprenyltranstransferase (EC 2.5.1.-), encoded by k141_82_23.
- Hydroxymethylglutaryl CoA → Acetoacetate + Acetyl-CoA in the cytosol. Hydroxymethylglutaryl-CoA lyase (EC 4.1.3.4), encoded by k141_40_141.
- 2-C-methyl-D-erythritol 2,4-cyclodiphosphate + Reduced ferredoxin + H+ ⇌ Oxidized ferredoxin + 1-hydroxy-2-methyl-2-(E)-butenyl 4-diphosphate + H2O in the cytosol. MECDPDH4E, encoded by k141_2_12.
- 2-C-methyl-D-erythritol 2,4-cyclodiphosphate + NADPH → 1-hydroxy-2-methyl-2-(E)-butenyl 4-diphosphate + H2O + NADP+ in the cytosol. 2C-methyl-D-erythritol 2,4 cyclodiphosphate dehydratase, encoded by k141_2_12.